P1_B3 (Mvgnu/glyclact): Glycine and Serine Metabolism
Organism: an organism or community that the file does not name
12 reactions and 19 genes.
The model file names no subsystems; reactions are grouped by the subsystem or pathway that their identifiers have in BiGG, VMH, KEGG or MetaCyc, so a group may be only a fragment of its pathway.

- Nicotinamide adenine dinucleotide phosphate + D-Serine <-> 2-Aminomalonate semialdehyde + H+ + Nicotinamide adenine dinucleotide phosphate - reduced in the cytosol. D-serine dehydrogenase, encoded by BBFJKGGH_01461 or BBFJKGGH_04798.
- Nicotinamide adenine dinucleotide phosphate + L-Serine <-> 2-Aminomalonate semialdehyde + H+ + Nicotinamide adenine dinucleotide phosphate - reduced in the cytosol. L-serine dehydrogenase (EC 1.1.1.276), encoded by BBFJKGGH_01461 or BBFJKGGH_03764 or BBFJKGGH_04798.
- ATP + (R)-Glycerate -> D-Glycerate 2-phosphate + ADP + H+ in the cytosol. Glycerate kinase (EC 2.7.1.165, 2.7.1.31), encoded by BBFJKGGH_02148.
- 3-Phospho-D-glycerate + Nicotinamide adenine dinucleotide -> 3-Phosphohydroxypyruvate + H+ + Nicotinamide adenine dinucleotide - reduced in the cytosol. Phosphoglycerate dehydrogenase (EC 1.1.1.95), encoded by BBFJKGGH_01755 or BBFJKGGH_03718 or BBFJKGGH_04739.
- 3-Phosphohydroxypyruvate + L-Glutamate -> 2-Oxoglutarate + O-Phospho-L-serine in the cytosol. Phosphoserine transaminase (EC 2.6.1.52), encoded by BBFJKGGH_04935.
- H2O + O-Phospho-L-serine -> Phosphate + L-Serine in the cytosol. Phosphoserine phosphatase (L-serine) (EC 3.1.3.3), encoded by BBFJKGGH_05159.
- L-Serine + 5,6,7,8-Tetrahydrofolate <-> Glycine + H2O + 5,10-Methylenetetrahydrofolate in the cytosol. Glycine hydroxymethyltransferase, reversible (EC 2.1.2.1), encoded by BBFJKGGH_04398.
- Acetyl-CoA + Glycine <-> L-2-Amino-3-oxobutanoate + Coenzyme A in the cytosol. Glycine C-acetyltransferase (EC 2.3.1.29, 2.3.1.37), encoded by BBFJKGGH_00921 or BBFJKGGH_03069.
- L-Serine -> Ammonium + Pyruvate in the cytosol. L-serine deaminase (EC 4.3.1.15, 4.3.1.17, 4.3.1.19), encoded by BBFJKGGH_03574 and BBFJKGGH_03575.
- H2O + O2 + Sarcosine -> Formaldehyde + Glycine + Hydrogen peroxide in the cytosol. Sarcosine oxidase (EC 1.5.3.1), encoded by BBFJKGGH_00903 or BBFJKGGH_04899.
- D-Serine -> Ammonium + Pyruvate in the cytosol. D-serine deaminase (EC 4.3.1.18), encoded by BBFJKGGH_01402.
- Nicotinamide adenine dinucleotide + L-Threonine -> L-2-Amino-3-oxobutanoate + H+ + Nicotinamide adenine dinucleotide - reduced in the cytosol. L-threonine dehydrogenase (EC 1.1.1.103), encoded by BBFJKGGH_00922 or BBFJKGGH_02153.

Genes: BBFJKGGH_01461, BBFJKGGH_04798, BBFJKGGH_04398, BBFJKGGH_00921, BBFJKGGH_03069, BBFJKGGH_02148, BBFJKGGH_03764, BBFJKGGH_01755, BBFJKGGH_03718, BBFJKGGH_04739, BBFJKGGH_04935, BBFJKGGH_05159, BBFJKGGH_00903, BBFJKGGH_04899, BBFJKGGH_01402, BBFJKGGH_03574, BBFJKGGH_03575, BBFJKGGH_00922, BBFJKGGH_02153